Pathway: 2-Oxocarboxylic acid metabolism - Lytechinus pictus (painted urchin)
KEGG pathway lpic01210
Organism: Lytechinus pictus (painted urchin) (Eukaryotes > Animals > other Deuterostomes > Echinoderms)
Derived from the reference map by orthology, which does not show that the pathway is active here.
Class: Pathway map

2-Oxocarboxylic acids, also called 2-oxo acids and alpha-keto acids, are the most elementary set of metabolites that includes pyruvate (2-oxopropanoate), 2-oxobutanoate, oxaloacetate (2-oxosuccinate) and 2-oxoglutarate. This diagram illustrates the architecture of chain extension and modification reaction modules for 2-oxocarboxylic acids. The chain extension module RM001 is a tricarboxylic pathway where acetyl-CoA derived carbon is used to extend the chain length by one. The chain modification modules RM002 (including RM032) and RM033, together with a reductive amination step (RC00006 or RC00036), generate basic and branched-chain amino acids, respectively. The modification module RM030 is used in the biosynthesis of glucosinolates, a class of plant secondary metabolites, for conversion to oxime followed by addition of thio-glucose moiety. Furthermore, the chain extension from 2-oxoadipate to 2-oxosuberate is followed by coenzyme B biosynthesis in methonogenic archaea.

Citrate cycle, first carbon oxidation, oxaloacetate => 2-oxoglutarate (module M00010, complete in this genome)
(1) Oxaloacetate + Acetyl-CoA => Citrate. Citrate + CoA <=> Acetyl-CoA + H2O + Oxaloacetate (R00351, EC 2.3.3.1). Catalysed by citrate synthase: 129275185.
(2) Citrate => Isocitrate. Citrate <=> cis-Aconitate + H2O (R01325, EC 4.2.1.3). Catalysed by aconitate hydratase: 129256879. Then: Isocitrate <=> cis-Aconitate + H2O (R01900, EC 4.2.1.3). Catalysed by aconitate hydratase: 129256879. Alternatively: Citrate <=> Isocitrate (R01324, EC 4.2.1.3). Catalysed by aconitate hydratase: 129256879.
(3) Isocitrate => 2-Oxoglutarate. Isocitrate + NADP+ <=> Oxalosuccinate + NADPH + H+ (R01899, EC 1.1.1.42). Catalysed by isocitrate dehydrogenase: 129257621, 129257627, 129263928. Then: Oxalosuccinate <=> 2-Oxoglutarate + CO2 (R00268, EC 1.1.1.42). Catalysed by isocitrate dehydrogenase: 129257621, 129257627, 129263928. Alternatively: Isocitrate + NADP+ <=> 2-Oxoglutarate + CO2 + NADPH + H+ (R00267, EC 1.1.1.42). Catalysed by isocitrate dehydrogenase: 129257621, 129257627, 129263928. Alternatively: Isocitrate + NAD+ <=> 2-Oxoglutarate + CO2 + NADH + H+ (R00709, EC 1.1.1.41). Catalysed by isocitrate dehydrogenase (NAD+): 129257052, 129260981, 129272805, 129272806.

Further reactions
- 3-Methyl-2-oxobutanoic acid <=> L-Valine. L-Valine + 2-Oxoglutarate <=> 3-Methyl-2-oxobutanoic acid + L-Glutamate (R01214, EC 2.6.1.42). Catalysed by branched-chain amino acid aminotransferase: 129267704.
- (S)-3-Methyl-2-oxopentanoic acid <=> L-Isoleucine. L-Isoleucine + 2-Oxoglutarate <=> (S)-3-Methyl-2-oxopentanoic acid + L-Glutamate (R02199, EC 2.6.1.42). Catalysed by branched-chain amino acid aminotransferase: 129267704.
- L-Glutamate => N-Acetyl-L-glutamate. Acetyl-CoA + L-Glutamate <=> CoA + N-Acetyl-L-glutamate (R00259, EC 2.3.1.1). Catalysed by N-acetylglutamate synthase: 129255242.
- N-Acetylornithine => L-Ornithine. N-Acetylornithine + H2O <=> Acetate + L-Ornithine (R00669, EC 3.5.1.14). Catalysed by aminoacylase: 129256910, 129257153.
- 2-Oxoglutarate <=> L-Glutamate. L-Alanine + 2-Oxoglutarate <=> Pyruvate + L-Glutamate (R00258, EC 2.6.1.2). Catalysed by alanine transaminase: 129253761.
- Links 2-Oxoglutarate + L-Phenylalanine and L-Glutamate + Phenylpyruvate. L-Phenylalanine + 2-Oxoglutarate <=> Phenylpyruvate + L-Glutamate (R00694, EC 2.6.1.1). Catalysed by aspartate aminotransferase, cytoplasmic: 129273223; aspartate aminotransferase, mitochondrial: 129254484, 129282094.
- Links 2-Oxoglutarate + L-Tyrosine and L-Glutamate + 3-(4-Hydroxyphenyl)pyruvate. L-Tyrosine + 2-Oxoglutarate <=> 3-(4-Hydroxyphenyl)pyruvate + L-Glutamate (R00734, EC 2.6.1.1). Catalysed by aspartate aminotransferase, cytoplasmic: 129273223; aspartate aminotransferase, mitochondrial: 129254484, 129282094.
- 2-Oxoglutarate => Succinyl-CoA. 2-Oxoglutarate + CoA + NAD+ <=> Succinyl-CoA + CO2 + NADH + H+ (R08549, EC 1.2.1.105). Catalysed by 2-oxoglutarate dehydrogenase E1 component: 129282171, 129282172; 2-oxoglutarate dehydrogenase E2 component (dihydrolipoamide succinyltransferase): 129264204.
- 2-Oxoadipate => Glutaryl-CoA. 2-Oxoadipate + CoA + NAD+ <=> Glutaryl-CoA + CO2 + NADH + H+ (R01933, EC 1.2.1.-). Catalysed by 2-oxoglutarate dehydrogenase E2 component (dihydrolipoamide succinyltransferase): 129264204; 2-oxoadipate dehydrogenase E1 component: 129264900, 129265474.
- 2-Oxoadipate <=> L-2-Aminoadipate. L-2-Aminoadipate + 2-Oxoglutarate <=> 2-Oxoadipate + L-Glutamate (R01939, EC 2.6.1.39). Catalysed by kynurenine/2-aminoadipate aminotransferase: 129261200, 129273547.
- Pyruvate => Acetyl-CoA. Pyruvate + CoA + NAD+ <=> Acetyl-CoA + CO2 + NADH + H+ (R00209, EC 1.2.1.104). Catalysed by pyruvate dehydrogenase E1 component subunit alpha: 129258581; pyruvate dehydrogenase E1 component subunit beta: 129257478; pyruvate dehydrogenase E2 component (dihydrolipoyllysine-residue acetyltransferase): 129267414.
- 3-Methyl-2-oxobutanoic acid => 2-Methylpropanoyl-CoA. 3-Methyl-2-oxobutanoic acid + CoA + NAD+ <=> 2-Methylpropanoyl-CoA + CO2 + NADH + H+ (R01210, EC 1.2.1.25). Catalysed by 2-oxoisovalerate dehydrogenase E1 component subunit alpha: 129264228; 2-oxoisovalerate dehydrogenase E1 component subunit beta: 129259608; 2-oxoisovalerate dehydrogenase E2 component (dihydrolipoyl transacylase): 129270751, 129271335.
- 2-Oxobutanoate <=> (S)-2-Aminobutanoate. (S)-2-Aminobutanoate + 2-Oxoglutarate <=> 2-Oxobutanoate + L-Glutamate (R10991, EC 2.6.1.42). Catalysed by branched-chain amino acid aminotransferase: 129267704.
- 2-Oxobutanoate <=> (S)-2-Aminobutanoate. L-Alanine + 2-Oxobutanoate <=> Pyruvate + (S)-2-Aminobutanoate (R10992, EC 2.6.1.44). Catalysed by alanine-glyoxylate transaminase / (R)-3-amino-2-methylpropionate-pyruvate transaminase: 129253875.
- (S)-3-Methyl-2-oxopentanoic acid => (S)-2-Methylbutanoyl-CoA. (S)-3-Methyl-2-oxopentanoic acid + CoA + NAD+ <=> (S)-2-Methylbutanoyl-CoA + CO2 + NADH + H+ (R03171, EC 1.2.1.25). Catalysed by 2-oxoisovalerate dehydrogenase E1 component subunit alpha: 129264228; 2-oxoisovalerate dehydrogenase E1 component subunit beta: 129259608; 2-oxoisovalerate dehydrogenase E2 component (dihydrolipoyl transacylase): 129270751, 129271335.
- Oxaloacetate <=> L-Aspartate. L-Aspartate + 2-Oxoglutarate <=> Oxaloacetate + L-Glutamate (R00355, EC 2.6.1.1). Catalysed by aspartate aminotransferase, cytoplasmic: 129273223; aspartate aminotransferase, mitochondrial: 129254484, 129282094.
- 4-Methyl-2-oxopentanoate <=> L-Leucine. L-Leucine + 2-Oxoglutarate <=> 4-Methyl-2-oxopentanoate + L-Glutamate (R01090, EC 2.6.1.42). Catalysed by branched-chain amino acid aminotransferase: 129267704.
- 4-Methyl-2-oxopentanoate => 3-Methylbutanoyl-CoA. 4-Methyl-2-oxopentanoate + CoA + NAD+ <=> 3-Methylbutanoyl-CoA + CO2 + NADH + H+ (R01651, EC 1.2.1.25). Catalysed by 2-oxoisovalerate dehydrogenase E1 component subunit alpha: 129264228; 2-oxoisovalerate dehydrogenase E1 component subunit beta: 129259608; 2-oxoisovalerate dehydrogenase E2 component (dihydrolipoyl transacylase): 129270751, 129271335.
- L-Alanine <=> Pyruvate. L-Alanine + Glyoxylate <=> Pyruvate + Glycine (R00369, EC 2.6.1.44). Catalysed by alanine-glyoxylate transaminase / (R)-3-amino-2-methylpropionate-pyruvate transaminase: 129253875; alanine-glyoxylate transaminase / serine-glyoxylate transaminase / serine-pyruvate transaminase: 129276563.
- Links 2-Oxo-5-methylthiopentanoic acid and Homomethionine. 2-Oxo-5-methylthiopentanoic acid + L-Amino acid <=> Homomethionine + 2-Oxo acid (R08622, EC 2.6.1.-). Catalysed by branched-chain amino acid aminotransferase: 129267704.
- Links 2-Oxo-6-methylthiohexanoic acid and Dihomomethionine. 2-Oxo-6-methylthiohexanoic acid + L-Amino acid <=> Dihomomethionine + 2-Oxo acid (R08626, EC 2.6.1.-). Catalysed by branched-chain amino acid aminotransferase: 129267704.

Modules complete in this genome
- Citrate cycle, first carbon oxidation, oxaloacetate => 2-oxoglutarate (M00010)

Related pathways
- Citrate cycle (TCA cycle); Arginine biosynthesis; Alanine, aspartate and glutamate metabolism; Glycine, serine and threonine metabolism; Cysteine and methionine metabolism; Valine, leucine and isoleucine biosynthesis; Lysine degradation; Pyruvate metabolism; Propanoate metabolism
